Terpenoid backbone biosynthesis in an organism or community that the file does not name
Subsystem of SRR9206141.asm1 (Gibbons-Lab/2021_microbiome_course_data), a genome-scale metabolic model of an organism or community that the file does not name. It holds 4 reactions and 4 genes.
The model file names no subsystems; reactions are grouped by the subsystem or pathway that their identifiers have in BiGG, VMH, KEGG or MetaCyc, so a group may be only a fragment of its pathway.

reaction | equation | compartment | EC | gene rule | PMID
GGTT: Geranylgeranyltranstransferase | Geranylgeranyl diphosphate + Isopentenyl diphosphate → All trans Pentaprenyl diphosphate + Diphosphate | cytosol | 2.5.1.81 | k141_131_8 or k141_93_56 | -
PPTT: Trans pentaprenyltranstransferase | Isopentenyl diphosphate + All trans Pentaprenyl diphosphate → All trans Hexaprenyl diphosphate + Diphosphate | cytosol | 2.5.1.- | k141_93_56 | -
HMGL: Hydroxymethylglutaryl-CoA lyase | Hydroxymethylglutaryl CoA → Acetoacetate + Acetyl-CoA | cytosol | 4.1.3.4 | k141_123_62 | -
MECDPDH_syn: 2C-methyl-D-erythritol 2,4 cyclodiphosphate dehydratase | 2-C-methyl-D-erythritol 2,4-cyclodiphosphate + Nicotinamide adenine dinucleotide phosphate - reduced → 1-hydroxy-2-methyl-2-(E)-butenyl 4-diphosphate + H2O + Nicotinamide adenine dinucleotide phosphate | cytosol | - | k141_24_54 | -